gamma-hexachlorocyclohexane degradation in Nostoc punctiforme
Subsystem of Nostoc-punctiforme (paromita98/RECONSTRUCTION-OF-GENOME-SCALE-METABOLIC-MODEL), a genome-scale metabolic model of Nostoc punctiforme. It holds 3 reactions and 3 genes.

1. 3-oxoadipate:NAD+ oxidoreductase (rxn02141_c0), EC 1.3.1.32
   H+ + NADH + Maleylacetate => NAD + 3-Oxoadipate  (cytosol)
   Genes: NC_010628_1_1438454_1439893 or NC_010628_1_5750483_5749086 or NC_010628_1_6551377_6552798

2. 3-oxoadipate:NADP+ oxidoreductase (rxn02142_c0), EC 1.3.1.32
   H+ + NADPH + Maleylacetate => NADP + 3-Oxoadipate  (cytosol)
   Genes: NC_010628_1_1438454_1439893 or NC_010628_1_5750483_5749086 or NC_010628_1_6551377_6552798

3. maleylacetate reductase (rxn16086_c0), EC 1.3.1.32
   H+ + NADH + 5-Methylmaleylacetate => NAD + 2-Methyl-3-oxoadipate  (cytosol)
   Genes: NC_010628_1_1438454_1439893 or NC_010628_1_5750483_5749086 or NC_010628_1_6551377_6552798

Genes: NC_010628_1_1438454_1439893, NC_010628_1_5750483_5749086, NC_010628_1_6551377_6552798